Organism: Bos taurus
Category: Metabolite Pathway / Metabolic
Propagated by homology from SMP0034850

Description:
A triglyceride (TG, triacylglycerol, TAG, or triacylglyceride) is an ester derived from glycerol and three fatty acids. Triglycerides are the main constituents of body fat in humans and other animals, as well as vegetable fat. They are also present in the blood to enable the bidirectional transference of adipose fat and blood glucose from the liver, and are a major component of human skin oils. (Wikipedia) De novo biosynthesis of triglycerides is also known as the phosphatidic acid pathway, and it is mainly associated with the liver and adipose tissue. All membrane-localized enzymes are coloured dark green in the image. First, dihydroxyacetone phosphate (or glycerone phosphate) from glycolysis is used by the cytosolic enzyme glycerol-3-phosphate dehydrogenase [NAD(+)] to synthesize sn-glycerol 3-phosphate. Second, the mitochondrial outer membrane enzyme glycerol-3-phosphate acyltransferase esterifies an acyl-group to the sn-1 position of sn-glycerol 3-phosphate to form 1-acyl-sn-glycerol 3-phosphate (lysophosphatidic acid or LPA). The next three steps are localized to the endoplasmic reticulum membrane. The enzyme 1-acyl-sn-glycerol-3-phosphate acyltransferase converts LPA into phosphatidic acid (1,2-diacyl-sn-glycerol 3-phosphate) by esterifying an acyl-group to the sn-2 position of the glycerol backbone. Next, magnesium-dependent phosphatidate phosphatase catalyzes the conversion of phosphatidic acid into diacylglycerol. Last, the enzyme diacylglycerol O-acyltransferase synthesizes triacylglycerol from diacylglycerol and a fatty acyl-CoA.

Reactions among these elements:
1. Dihydroxyacetone phosphate + NADH => Glycerol 3-phosphate + NAD; enzyme: Glycerol-3-phosphate dehydrogenase [NAD(+)], cytoplasmic (GPD1)
2. Eicosadienoyl-CoA + Glycerol 3-phosphate => Coenzyme A + LysoPA(20:2(11Z,14Z)/0:0); enzyme: Glycerol-3-phosphate acyltransferase (GNPAT)
3. LysoPA(20:2(11Z,14Z)/0:0) + Nervonoyl-CoA => Coenzyme A + PA(20:2(11Z,14Z)/24:1(15Z)); enzyme: 1-Acyl-sn-glycerol-3-phosphate acyltransferase (AGPAT1)
4. PA(20:2(11Z,14Z)/24:1(15Z)) + Water => DG(20:2(11Z,14Z)/24:1(15Z)/0:0) + Phosphate; enzyme: Phosphatidate phosphatase
5. DG(20:2(11Z,14Z)/24:1(15Z)/0:0) + Eicosapentaenoyl-CoA => TG(20:2(11Z,14Z)/24:1(15Z)/20:5(5Z,8Z,11Z,14Z,17Z)) + Coenzyme A; enzyme: Diacylglycerol O-acyltransferase

Proteins:
Glycerol-3-phosphate dehydrogenase [NAD(+)], cytoplasmic (GPD1, Q5EA88)

Metabolites:
Coenzyme A; DG(20:2(11Z,14Z)/24:1(15Z)/0:0); Dihydroxyacetone phosphate; Eicosadienoyl-CoA; Eicosapentaenoyl-CoA; Glycerol 3-phosphate; Hydrogen Ion; LysoPA(20:2(11Z,14Z)/0:0); NAD; NADH; Nervonoyl-CoA; PA(20:2(11Z,14Z)/24:1(15Z)); Phosphate; TG(20:2(11Z,14Z)/24:1(15Z)/20:5(5Z,8Z,11Z,14Z,17Z)); Water

References:
PMID 16305752, PMID 16276094, PMID 11860120, PMID 19393038, PMID 11827942, PMID 12077321

Pathway: De Novo Triacylglycerol Biosynthesis TG(20:2(11Z,14Z)/24:1(15Z)/20:5(5Z,8Z,11Z,14Z,17Z)) (SMP0160426)